A KEGG organism pathway
Organism: Bombus vosnesenskii (yellow-faced bumblebee) (Eukaryotes > Animals > Insects > Hymenoptera) (part 2 of 9)
The steps and any description are KEGG's general ones. This genome's genes are matched to them by orthology.

## Reaction sequence 6
Step 6: D-Ribose 5-phosphate + D-Xylulose 5-phosphate <=> Sedoheptulose 7-phosphate + D-Glyceraldehyde 3-phosphate. Sedoheptulose 7-phosphate + D-Glyceraldehyde 3-phosphate <=> D-Ribose 5-phosphate + D-Xylulose 5-phosphate (R01641, EC 2.2.1.1). Catalysed by transketolase: 117237681.
Step 7: Sedoheptulose 7-phosphate + D-Glyceraldehyde 3-phosphate <=> D-Erythrose 4-phosphate + D-Fructose 6-phosphate (R08575, EC 2.2.1.2). Catalysed by transaldolase: Taldo (117234257).
Step 8: D-Erythrose 4-phosphate + D-Xylulose 5-phosphate <=> D-Fructose 6-phosphate + D-Glyceraldehyde 3-phosphate. D-Fructose 6-phosphate + D-Glyceraldehyde 3-phosphate <=> D-Erythrose 4-phosphate + D-Xylulose 5-phosphate (R01067, EC 2.2.1.1). Catalysed by transketolase: 117237681.
Step 9: D-Fructose 6-phosphate <=> alpha-D-Glucose 6-phosphate. alpha-D-Glucose 6-phosphate <=> D-Fructose 6-phosphate (R13199, EC 5.3.1.9). Catalysed by glucose-6-phosphate isomerase: Pgi (117234302).
Step 10: alpha-D-Glucose 6-phosphate <=> beta-D-Glucose 6-phosphate (R02739, EC 5.1.3.15, 5.3.1.9). Catalysed by glucose-6-phosphate 1-epimerase: 117242678; glucose-6-phosphate isomerase: Pgi.

## Reaction sequence 7
Step 1: alpha-D-Glucose <=> alpha-D-Glucose 6-phosphate. ATP + alpha-D-Glucose <=> ADP + alpha-D-Glucose 6-phosphate (R01786, EC 2.7.1.1). Catalysed by hexokinase: Hex-A (117230814), 117233698. Alternatively: alpha-D-Glucose + ADP <=> alpha-D-Glucose 6-phosphate + AMP (R09085, EC 2.7.1.147). Catalysed by ADP-dependent glucokinase: 117231302.
Step 2: alpha-D-Glucose 6-phosphate <=> D-Fructose 6-phosphate. Reaction R13199 (Pgi), as in step 9 of reaction sequence 6.
Step 3: D-Fructose 6-phosphate <=> D-Fructose 1,6-bisphosphate. ATP + D-Fructose 6-phosphate <=> ADP + D-Fructose 1,6-bisphosphate (R00756, EC 2.7.1.11). Catalysed by 6-phosphofructokinase 1: Pfk (117234421).
Step 4: D-Fructose 1,6-bisphosphate <=> Glycerone phosphate + D-Glyceraldehyde 3-phosphate (R01068, EC 4.1.2.13). Catalysed by fructose-bisphosphate aldolase, class I: Ald1 (117238722), 117238726.
Step 5: Glycerone phosphate <=> D-Glyceraldehyde 3-phosphate. D-Glyceraldehyde 3-phosphate <=> Glycerone phosphate (R01015, EC 5.3.1.1). Catalysed by triosephosphate isomerase (TIM): Tpi (117242845).
Step 6: D-Glyceraldehyde 3-phosphate <=> 3-Phospho-D-glyceroyl phosphate. D-Glyceraldehyde 3-phosphate + Orthophosphate + NAD+ <=> 3-Phospho-D-glyceroyl phosphate + NADH + H+ (R01061, EC 1.2.1.12). Catalysed by glyceraldehyde 3-phosphate dehydrogenase (phosphorylating): 117230212, 117230333.
Step 7: 3-Phospho-D-glyceroyl phosphate <=> 3-Phospho-D-glycerate. ATP + 3-Phospho-D-glycerate <=> ADP + 3-Phospho-D-glyceroyl phosphate (R01512, EC 2.7.2.3). Catalysed by phosphoglycerate kinase: Pgk (117239799).
Step 8: 3-Phospho-D-glycerate <=> 2-Phospho-D-glycerate. 2-Phospho-D-glycerate <=> 3-Phospho-D-glycerate (R01518, EC 5.4.2.11). Catalysed by 2,3-bisphosphoglycerate-dependent phosphoglycerate mutase: Pglym78 (117230691).
Step 9: 2-Phospho-D-glycerate <=> Phosphoenolpyruvate. 2-Phospho-D-glycerate <=> Phosphoenolpyruvate + H2O (R00658, EC 4.2.1.11). Catalysed by enolase 1/2/3: Eno (117233542), 117242150.
Step 10: Phosphoenolpyruvate <=> Pyruvate. ATP + Pyruvate <=> ADP + Phosphoenolpyruvate (R00200, EC 2.7.1.40). Catalysed by pyruvate kinase: 117235800, 117235801.

## Reaction sequence 8 (genes listed for only part of it)
Step 1: 5-Phospho-alpha-D-ribose 1-diphosphate + L-Glutamine <=> 5-Phosphoribosylamine. 5-Phosphoribosylamine + Diphosphate + L-Glutamate <=> L-Glutamine + 5-Phospho-alpha-D-ribose 1-diphosphate + H2O (R01072, EC 2.4.2.14). Catalysed by amidophosphoribosyltransferase: 117235551.
Step 2: 5-Phosphoribosylamine <=> 5'-Phosphoribosylglycinamide. ATP + 5-Phosphoribosylamine + Glycine <=> ADP + Orthophosphate + 5'-Phosphoribosylglycinamide (R04144, EC 6.3.4.13). Catalysed by phosphoribosylamine--glycine ligase / phosphoribosylglycinamide formyltransferase / phosphoribosylformylglycinamidine cyclo-ligase: Gart (117235347).
Step 3: 5'-Phosphoribosylglycinamide <=> 5'-Phosphoribosyl-N-formylglycinamide. 10-Formyltetrahydrofolate + 5'-Phosphoribosylglycinamide <=> Tetrahydrofolate + 5'-Phosphoribosyl-N-formylglycinamide (R04325, EC 2.1.2.2). Catalysed by phosphoribosylamine--glycine ligase / phosphoribosylglycinamide formyltransferase / phosphoribosylformylglycinamidine cyclo-ligase: Gart.
Step 4: 5'-Phosphoribosyl-N-formylglycinamide <=> 2-(Formamido)-N1-(5'-phosphoribosyl)acetamidine. ATP + 5'-Phosphoribosyl-N-formylglycinamide + L-Glutamine + H2O <=> ADP + Orthophosphate + 2-(Formamido)-N1-(5'-phosphoribosyl)acetamidine + L-Glutamate (R04463, EC 6.3.5.3). Catalysed by phosphoribosylformylglycinamidine synthase: Pfas (117241660).
Step 5: 2-(Formamido)-N1-(5'-phosphoribosyl)acetamidine <=> Aminoimidazole ribotide. ATP + 2-(Formamido)-N1-(5'-phosphoribosyl)acetamidine <=> ADP + Orthophosphate + Aminoimidazole ribotide (R04208, EC 6.3.3.1). Catalysed by phosphoribosylamine--glycine ligase / phosphoribosylglycinamide formyltransferase / phosphoribosylformylglycinamidine cyclo-ligase: Gart.
Step 6: Aminoimidazole ribotide <=> 5-Carboxyamino-1-(5-phospho-D-ribosyl)imidazole. Reaction R07404. No gene is listed for this step.
Step 7: 5-Carboxyamino-1-(5-phospho-D-ribosyl)imidazole <=> 1-(5-Phospho-D-ribosyl)-5-amino-4-imidazolecarboxylate. Reaction R07405. No gene is listed for this step.
  Alternative to steps 6-7: Aminoimidazole ribotide <=> 1-(5-Phospho-D-ribosyl)-5-amino-4-imidazolecarboxylate. 1-(5-Phospho-D-ribosyl)-5-amino-4-imidazolecarboxylate <=> Aminoimidazole ribotide + CO2 (R04209, EC 4.1.1.21). Catalysed by phosphoribosylaminoimidazole carboxylase / phosphoribosylaminoimidazole-succinocarboxamide synthase: Paics (117235554).
Step 8: 1-(5-Phospho-D-ribosyl)-5-amino-4-imidazolecarboxylate <=> 1-(5'-Phosphoribosyl)-5-amino-4-(N-succinocarboxamide)-imidazole. ATP + 1-(5-Phospho-D-ribosyl)-5-amino-4-imidazolecarboxylate + L-Aspartate <=> ADP + Orthophosphate + 1-(5'-Phosphoribosyl)-5-amino-4-(N-succinocarboxamide)-imidazole (R04591, EC 6.3.2.6). Catalysed by phosphoribosylaminoimidazole carboxylase / phosphoribosylaminoimidazole-succinocarboxamide synthase: Paics.
Step 9: 1-(5'-Phosphoribosyl)-5-amino-4-(N-succinocarboxamide)-imidazole <=> 1-(5'-Phosphoribosyl)-5-amino-4-imidazolecarboxamide. 1-(5'-Phosphoribosyl)-5-amino-4-(N-succinocarboxamide)-imidazole <=> Fumarate + 1-(5'-Phosphoribosyl)-5-amino-4-imidazolecarboxamide (R04559, EC 4.3.2.2). Catalysed by adenylosuccinate lyase: Adsl (117243150).
Step 10: 1-(5'-Phosphoribosyl)-5-amino-4-imidazolecarboxamide <=> 1-(5'-Phosphoribosyl)-5-formamido-4-imidazolecarboxamide. 10-Formyltetrahydrofolate + 1-(5'-Phosphoribosyl)-5-amino-4-imidazolecarboxamide <=> Tetrahydrofolate + 1-(5'-Phosphoribosyl)-5-formamido-4-imidazolecarboxamide (R04560, EC 2.1.2.3). Catalysed by phosphoribosylaminoimidazolecarboxamide formyltransferase / IMP cyclohydrolase: 117230612.
Step 11: 1-(5'-Phosphoribosyl)-5-formamido-4-imidazolecarboxamide <=> IMP. IMP + H2O <=> 1-(5'-Phosphoribosyl)-5-formamido-4-imidazolecarboxamide (R01127, EC 3.5.4.10). Catalysed by phosphoribosylaminoimidazolecarboxamide formyltransferase / IMP cyclohydrolase: 117230612.

## Reaction sequence 9
Step 1: L-Leucine <=> 4-Methyl-2-oxopentanoate. L-Leucine + 2-Oxoglutarate <=> 4-Methyl-2-oxopentanoate + L-Glutamate (R01090, EC 2.6.1.42). Catalysed by branched-chain amino acid aminotransferase: Bcat (117233318).
Step 2: 4-Methyl-2-oxopentanoate + Enzyme N6-(lipoyl)lysine => [Dihydrolipoyllysine-residue (2-methylpropanoyl)transferase] S-(3-methylbutanoyl)dihydrolipoyllysine. 4-Methyl-2-oxopentanoate + Thiamin diphosphate <=> 3-Methyl-1-hydroxybutyl-ThPP + CO2 (R07601, EC 1.2.4.4). Catalysed by 2-oxoisovalerate dehydrogenase E1 component subunit alpha: BckdhA (117232619); 2-oxoisovalerate dehydrogenase E1 component subunit beta: BckdhB (117232344). Then: 3-Methyl-1-hydroxybutyl-ThPP + Enzyme N6-(lipoyl)lysine <=> [Dihydrolipoyllysine-residue (2-methylpropanoyl)transferase] S-(3-methylbutanoyl)dihydrolipoyllysine + Thiamin diphosphate (R07602, EC 1.2.4.4). Catalysed by 2-oxoisovalerate dehydrogenase E1 component subunit alpha: BckdhA; 2-oxoisovalerate dehydrogenase E1 component subunit beta: BckdhB.
Step 3: [Dihydrolipoyllysine-residue (2-methylpropanoyl)transferase] S-(3-methylbutanoyl)dihydrolipoyllysine <=> 3-Methylbutanoyl-CoA + Enzyme N6-(dihydrolipoyl)lysine. 3-Methylbutanoyl-CoA + Enzyme N6-(dihydrolipoyl)lysine <=> CoA + [Dihydrolipoyllysine-residue (2-methylpropanoyl)transferase] S-(3-methylbutanoyl)dihydrolipoyllysine (R04097, EC 2.3.1.168). Catalysed by 2-oxoisovalerate dehydrogenase E2 component (dihydrolipoyl transacylase): Dbct (117242247).
Step 4: Enzyme N6-(dihydrolipoyl)lysine <=> Enzyme N6-(lipoyl)lysine. Reaction R07618 (117241790), as in step 6 of reaction sequence 5.
Step 5: From the product of step 3: 3-Methylbutanoyl-CoA <=> 3-Methylcrotonyl-CoA. 3-Methylbutanoyl-CoA + FAD <=> 3-Methylcrotonyl-CoA + FADH2 (R04095, EC 1.3.8.4, 1.3.8.7). Catalysed by acyl-CoA dehydrogenase: Mcad; isovaleryl-CoA dehydrogenase: 117234547.
Step 6: 3-Methylcrotonyl-CoA <=> 3-Methylglutaconyl-CoA. ATP + 3-Methylcrotonyl-CoA + HCO3- <=> ADP + Orthophosphate + 3-Methylglutaconyl-CoA (R04138, EC 6.4.1.4). Catalysed by 3-methylcrotonyl-CoA carboxylase alpha subunit: Mccc1 (117234520); 3-methylcrotonyl-CoA carboxylase beta subunit: Mccc2 (117234696).
Step 7: 3-Methylglutaconyl-CoA <=> (S)-3-Hydroxy-3-methylglutaryl-CoA. (S)-3-Hydroxy-3-methylglutaryl-CoA <=> 3-Methylglutaconyl-CoA + H2O (R02085, EC 4.2.1.18). Catalysed by methylglutaconyl-CoA hydratase: 117231263.
Step 8: (S)-3-Hydroxy-3-methylglutaryl-CoA <=> Acetoacetate. (S)-3-Hydroxy-3-methylglutaryl-CoA <=> Acetyl-CoA + Acetoacetate (R01360, EC 4.1.3.4). Catalysed by hydroxymethylglutaryl-CoA lyase: Hmgcl (117238624).

## Reaction sequence 10
Step 1: Oxaloacetate <=> Phosphoenolpyruvate. GTP + Oxaloacetate <=> GDP + Phosphoenolpyruvate + CO2 (R00431, EC 4.1.1.32). Catalysed by phosphoenolpyruvate carboxykinase (GTP): 117235926. Alternatively: ITP + Oxaloacetate <=> IDP + Phosphoenolpyruvate + CO2 (R00726, EC 4.1.1.32). Catalysed by phosphoenolpyruvate carboxykinase (GTP): 117235926.
Step 2: Phosphoenolpyruvate <=> 2-Phospho-D-glycerate. Reaction R00658 (Eno, 117242150), as in step 9 of reaction sequence 7.
Step 3: 2-Phospho-D-glycerate <=> 3-Phospho-D-glycerate. Reaction R01518 (Pglym78), as in step 8 of reaction sequence 7.
Step 4: 3-Phospho-D-glycerate <=> 3-Phospho-D-glyceroyl phosphate. Reaction R01512 (Pgk), as in step 7 of reaction sequence 7.
Step 5: 3-Phospho-D-glyceroyl phosphate <=> D-Glyceraldehyde 3-phosphate. Reaction R01061 (117230212, 117230333), as in step 6 of reaction sequence 7.
Step 6: D-Glyceraldehyde 3-phosphate <=> Glycerone phosphate. Reaction R01015 (Tpi), as in step 5 of reaction sequence 7.
Step 7: Glycerone phosphate + D-Glyceraldehyde 3-phosphate <=> D-Fructose 1,6-bisphosphate. Reaction R01068 (Ald1, 117238726), as in step 4 of reaction sequence 7.
Step 8: D-Fructose 1,6-bisphosphate <=> D-Fructose 6-phosphate. D-Fructose 1,6-bisphosphate + H2O <=> D-Fructose 6-phosphate + Orthophosphate (R00762, EC 3.1.3.11). Catalysed by fructose-1,6-bisphosphatase I: fbp (117239089).

## Reaction sequence 11
Step 1: UDP-glucose <=> UDP-glucuronate. UDP-glucose + H2O + 2 NAD+ <=> UDP-glucuronate + 2 NADH + 2 H+ (R00286, EC 1.1.1.22). Catalysed by UDPglucose 6-dehydrogenase: sgl (117242007).
Step 2: UDP-glucuronate <=> beta-D-Glucuronoside. UDP-glucuronate + ROH <=> UDP + beta-D-Glucuronoside (R01383, EC 2.4.1.17). Catalysed by glucuronosyltransferase: 117231400, 117231401, 117231402, 117232335, 117233074, 117233801, 117241042.
Step 3: beta-D-Glucuronoside <=> D-Glucuronate. H2O + beta-D-Glucuronoside <=> D-Glucuronate + Alcohol (R01478, EC 3.2.1.31). Catalysed by beta-glucuronidase: 117234039.
Step 4: D-Glucuronate <=> L-Gulonate. L-Gulonate + NADP+ <=> D-Glucuronate + NADPH + H+ (R01481, EC 1.1.1.2). Catalysed by alcohol dehydrogenase (NADP+): 117232565, 117243004.
Step 5: L-Gulonate <=> 3-Dehydro-L-gulonate. L-Gulonate + NAD+ <=> 3-Dehydro-L-gulonate + NADH + H+ (R02640, EC 1.1.1.45). Catalysed by L-gulonate 3-dehydrogenase: Had1 (117232137).
Step 6: 3-Dehydro-L-gulonate <=> L-Xylulose. 3-Dehydro-L-gulonate <=> L-Xylulose + CO2 (R01905, EC 4.1.1.34). Catalysed by dehydro-L-gulonate decarboxylase: 117238785.
Step 7: L-Xylulose <=> Xylitol. Xylitol + NADP+ <=> L-Xylulose + NADPH + H+ (R01904, EC 1.1.1.10). Catalysed by L-xylulose reductase: 117230227.
Step 8: Xylitol <=> D-Xylulose. Xylitol + NAD+ <=> D-Xylulose + NADH + H+ (R01896, EC 1.1.1.14). Catalysed by L-iditol 2-dehydrogenase: 117233279.
Step 9: D-Xylulose <=> D-Xylulose 5-phosphate. ATP + D-Xylulose <=> ADP + D-Xylulose 5-phosphate (R01639, EC 2.7.1.17). Catalysed by xylulokinase: 117230886.

## Reaction sequence 12
Step 1: ADP <=> dADP. dADP + Thioredoxin disulfide + H2O <=> Thioredoxin + ADP (R02017, EC 1.17.4.1). Catalysed by ribonucleoside-diphosphate reductase subunit M1: RnrL (117234329); ribonucleoside-diphosphate reductase subunit M2: RnrS (117230704).
Step 2: dADP <=> dATP. ATP + dADP <=> ADP + dATP (R01137, EC 2.7.4.6). Catalysed by nucleoside-diphosphate kinase: nmdyn-D7 (117233690), awd (117236192), 117237567.
Step 3: New starting compound: GDP <=> dGDP. dGDP + Thioredoxin disulfide + H2O <=> GDP + Thioredoxin (R02019, EC 1.17.4.1). Catalysed by ribonucleoside-diphosphate reductase subunit M1: RnrL; ribonucleoside-diphosphate reductase subunit M2: RnrS.
Step 4: dGDP <=> dGTP. ATP + dGDP <=> ADP + dGTP (R01857, EC 2.7.4.6). Catalysed by nucleoside-diphosphate kinase: nmdyn-D7, awd, 117237567.
Step 5: New starting compound: CDP <=> dCDP. dCDP + Thioredoxin disulfide + H2O <=> Thioredoxin + CDP (R02024, EC 1.17.4.1). Catalysed by ribonucleoside-diphosphate reductase subunit M1: RnrL; ribonucleoside-diphosphate reductase subunit M2: RnrS.
Step 6: dCDP <=> dCTP. ATP + dCDP <=> ADP + dCTP (R02326, EC 2.7.4.6). Catalysed by nucleoside-diphosphate kinase: nmdyn-D7, awd, 117237567.
Step 7: New starting compound: UDP <=> dUDP. dUDP + Thioredoxin disulfide + H2O <=> Thioredoxin + UDP (R02018, EC 1.17.4.1). Catalysed by ribonucleoside-diphosphate reductase subunit M1: RnrL; ribonucleoside-diphosphate reductase subunit M2: RnrS.
Step 8: dUDP <=> dUTP. ATP + dUDP <=> ADP + dUTP (R02331, EC 2.7.4.6). Catalysed by nucleoside-diphosphate kinase: nmdyn-D7, awd, 117237567.

## Reaction sequence 13
Step 1: (6Z,9Z,12Z,15Z,18Z,21Z)-Tetracosahexaenoyl-CoA => (2E,6Z,9Z,12Z,15Z,18Z,21Z)-Tetracosaheptaenoyl-CoA. (6Z,9Z,12Z,15Z,18Z,21Z)-Tetracosahexaenoyl-CoA + Oxygen <=> (2E,6Z,9Z,12Z,15Z,18Z,21Z)-Tetracosaheptaenoyl-CoA + Hydrogen peroxide (R07934, EC 1.3.3.6). Catalysed by acyl-CoA oxidase: 117230766, 117230767, 117230768, Acox3.
Step 2: (2E,6Z,9Z,12Z,15Z,18Z,21Z)-Tetracosaheptaenoyl-CoA => (3R,6Z,9Z,12Z,15Z,18Z,21Z)-3-Hydroxytetracosahexaenoyl-CoA. (3R,6Z,9Z,12Z,15Z,18Z,21Z)-3-Hydroxytetracosahexaenoyl-CoA <=> (2E,6Z,9Z,12Z,15Z,18Z,21Z)-Tetracosaheptaenoyl-CoA + H2O (R07935, EC 4.2.1.119). Catalysed by (3R)-3-hydroxyacyl-CoA dehydrogenase / 3a,7a,12a-trihydroxy-5b-cholest-24-enoyl-CoA hydratase / enoyl-CoA hydratase 2: Mfe2 (117231189).
Step 3: (3R,6Z,9Z,12Z,15Z,18Z,21Z)-3-Hydroxytetracosahexaenoyl-CoA => (6Z,9Z,12Z,15Z,18Z,21Z)-3-Oxotetracosahexaenoyl-CoA. (3R,6Z,9Z,12Z,15Z,18Z,21Z)-3-Hydroxytetracosahexaenoyl-CoA + NAD+ <=> (6Z,9Z,12Z,15Z,18Z,21Z)-3-Oxotetracosahexaenoyl-CoA + NADH + H+ (R07936, EC 1.1.1.-). Catalysed by (3R)-3-hydroxyacyl-CoA dehydrogenase / 3a,7a,12a-trihydroxy-5b-cholest-24-enoyl-CoA hydratase / enoyl-CoA hydratase 2: Mfe2.
Step 4: (6Z,9Z,12Z,15Z,18Z,21Z)-3-Oxotetracosahexaenoyl-CoA => (4Z,7Z,10Z,13Z,16Z,19Z)-Docosahexaenoyl-CoA. (4Z,7Z,10Z,13Z,16Z,19Z)-Docosahexaenoyl-CoA + Acetyl-CoA <=> CoA + (6Z,9Z,12Z,15Z,18Z,21Z)-3-Oxotetracosahexaenoyl-CoA (R07937, EC 2.3.1.176). Catalysed by sterol carrier protein 2: ScpX (117236065).
Step 5: New starting compound: (6Z,9Z,12Z,15Z,18Z)-Tetracosapentaenoyl-CoA => (2E,6Z,9Z,12Z,15Z,18Z)-Tetracosahexaenoyl-CoA. (6Z,9Z,12Z,15Z,18Z)-Tetracosapentaenoyl-CoA + Oxygen <=> (2E,6Z,9Z,12Z,15Z,18Z)-Tetracosahexaenoyl-CoA + Hydrogen peroxide (R07950, EC 1.3.3.6). Catalysed by acyl-CoA oxidase: 117230766, 117230767, 117230768, Acox3.
Step 6: (2E,6Z,9Z,12Z,15Z,18Z)-Tetracosahexaenoyl-CoA => (3R,6Z,9Z,12Z,15Z,18Z)-3-Hydroxytetracosapentaenoyl-CoA. (3R,6Z,9Z,12Z,15Z,18Z)-3-Hydroxytetracosapentaenoyl-CoA <=> (2E,6Z,9Z,12Z,15Z,18Z)-Tetracosahexaenoyl-CoA + H2O (R07951, EC 4.2.1.119). Catalysed by (3R)-3-hydroxyacyl-CoA dehydrogenase / 3a,7a,12a-trihydroxy-5b-cholest-24-enoyl-CoA hydratase / enoyl-CoA hydratase 2: Mfe2.
Step 7: (3R,6Z,9Z,12Z,15Z,18Z)-3-Hydroxytetracosapentaenoyl-CoA => (6Z,9Z,12Z,15Z,18Z)-3-Oxotetracosapentaenoyl-CoA. (3R,6Z,9Z,12Z,15Z,18Z)-3-Hydroxytetracosapentaenoyl-CoA + NAD+ <=> (6Z,9Z,12Z,15Z,18Z)-3-Oxotetracosapentaenoyl-CoA + NADH + H+ (R07952, EC 1.1.1.-). Catalysed by (3R)-3-hydroxyacyl-CoA dehydrogenase / 3a,7a,12a-trihydroxy-5b-cholest-24-enoyl-CoA hydratase / enoyl-CoA hydratase 2: Mfe2.
Step 8: (6Z,9Z,12Z,15Z,18Z)-3-Oxotetracosapentaenoyl-CoA => (4Z,7Z,10Z,13Z,16Z)-Docosapentaenoyl-CoA. (4Z,7Z,10Z,13Z,16Z)-Docosapentaenoyl-CoA + Acetyl-CoA <=> CoA + (6Z,9Z,12Z,15Z,18Z)-3-Oxotetracosapentaenoyl-CoA (R07953, EC 2.3.1.176). Catalysed by sterol carrier protein 2: ScpX.

## Reaction sequence 14
Step 1: Glycine <=> 5-Aminolevulinate. Succinyl-CoA + Glycine <=> 5-Aminolevulinate + CoA + CO2 (R00830, EC 2.3.1.37). Catalysed by 5-aminolevulinate synthase: Alas (117239175).
Step 2: 5-Aminolevulinate <=> Porphobilinogen. 2 5-Aminolevulinate <=> Porphobilinogen + 2 H2O (R00036, EC 4.2.1.24). Catalysed by porphobilinogen synthase: Pbgs (117241350).
Step 3: Porphobilinogen <=> Hydroxymethylbilane. 4 Porphobilinogen + H2O <=> Hydroxymethylbilane + 4 Ammonia (R00084, EC 2.5.1.61). Catalysed by hydroxymethylbilane synthase: l(3)02640 (117234772).
Step 4: Hydroxymethylbilane <=> Uroporphyrinogen III. Hydroxymethylbilane <=> Uroporphyrinogen III + H2O (R03165, EC 4.2.1.75). Catalysed by uroporphyrinogen-III synthase: Uros1 (117231085).
Step 5: Uroporphyrinogen III <=> Coproporphyrinogen III. Uroporphyrinogen III <=> Coproporphyrinogen III + 4 CO2 (R03197, EC 4.1.1.37). Catalysed by uroporphyrinogen decarboxylase: Urod (117232472).
Step 6: Coproporphyrinogen III <=> Protoporphyrinogen IX. Coproporphyrinogen III + Oxygen <=> Protoporphyrinogen IX + 2 CO2 + 2 H2O (R03220, EC 1.3.3.3). Catalysed by coproporphyrinogen III oxidase: Coprox (117240248).
Step 7: Protoporphyrinogen IX <=> Protoporphyrin. Protoporphyrinogen IX + 3 Oxygen <=> Protoporphyrin + 3 Hydrogen peroxide (R03222, EC 1.3.3.4). Catalysed by protoporphyrinogen/coproporphyrinogen III oxidase: Ppox (117231165).
Step 8: Protoporphyrin <=> Heme. Protoporphyrin + Fe2+ <=> Heme + 2 H+ (R00310, EC 4.98.1.1). Catalysed by protoporphyrin/coproporphyrin ferrochelatase: FeCH (117240671).

## Reaction sequence 15 (genes listed for only part of it)
Step 1: 4-Hydroxybenzoate + all-trans-Polyprenyl diphosphate <=> 4-Hydroxy-3-polyprenylbenzoate. all-trans-Polyprenyl diphosphate + 4-Hydroxybenzoate <=> 4-Hydroxy-3-polyprenylbenzoate + Diphosphate (R05000, EC 2.5.1.39). Catalysed by 4-hydroxybenzoate polyprenyltransferase: Coq2 (117243025).
Step 2: 4-Hydroxy-3-polyprenylbenzoate <=> 3,4-Dihydroxy-5-polyprenylbenzoate. 4-Hydroxy-3-polyprenylbenzoate + 2 Reduced [2Fe-2S] ferredoxin + Oxygen + 2 H+ <=> 3,4-Dihydroxy-5-polyprenylbenzoate + 2 Oxidized [2Fe-2S] ferredoxin + H2O (R08770, EC 1.14.15.45). Catalysed by 4-hydroxy-3-polyprenylbenzoate 5-hydroxylase / 2-methoxy-6-polyprenylphenol 4-hydroxylase: Coq6 (117231009).
Step 3: 3,4-Dihydroxy-5-polyprenylbenzoate <=> 3-Methoxy-4-hydroxy-5-polyprenylbenzoate. 3,4-Dihydroxy-5-polyprenylbenzoate + S-Adenosyl-L-methionine <=> 3-Methoxy-4-hydroxy-5-polyprenylbenzoate + S-Adenosyl-L-homocysteine (R08771, EC 2.1.1.114). Catalysed by polyprenyldihydroxybenzoate methyltransferase / 3-demethylubiquinol 3-O-methyltransferase: Coq3 (117242421).
Step 4: 3-Methoxy-4-hydroxy-5-polyprenylbenzoate <=> 2-Polyprenyl-6-methoxyphenol. 3-Methoxy-4-hydroxy-5-polyprenylbenzoate <=> 2-Polyprenyl-6-methoxyphenol + CO2 (R08772, EC 4.1.1.130). Catalysed by 4-hydroxy-3-methoxy-5-polyprenylbenzoate decarboxylase: 117236077.
Step 5: 2-Polyprenyl-6-methoxyphenol <=> 2-Methoxy-6-all-trans-polyprenyl-1,4-benzoquinol. 2-Polyprenyl-6-methoxyphenol + 2 Reduced [2Fe-2S] ferredoxin + Oxygen + 2 H+ <=> 2-Methoxy-6-all-trans-polyprenyl-1,4-benzoquinol + 2 Oxidized [2Fe-2S] ferredoxin + H2O (R13426, EC 1.14.15.46). Catalysed by 4-hydroxy-3-polyprenylbenzoate 5-hydroxylase / 2-methoxy-6-polyprenylphenol 4-hydroxylase: Coq6.
Step 6: 2-Methoxy-6-all-trans-polyprenyl-1,4-benzoquinol <=> 5-Methoxy-2-methyl-3-(all-trans-polyprenyl)benzene-1,4-diol. S-Adenosyl-L-methionine + 2-Methoxy-6-all-trans-polyprenyl-1,4-benzoquinol <=> S-Adenosyl-L-homocysteine + 5-Methoxy-2-methyl-3-(all-trans-polyprenyl)benzene-1,4-diol (R09737, EC 2.1.1.201). Catalysed by 2-methoxy-6-polyprenyl-1,4-benzoquinol methylase: Coq5 (117232594).
Step 7: 5-Methoxy-2-methyl-3-(all-trans-polyprenyl)benzene-1,4-diol => 2-Polyprenyl-3-methyl-6-methoxy-1,4-benzoquinone. Reaction R13456. No gene is listed for this step.
Step 8: 2-Polyprenyl-3-methyl-6-methoxy-1,4-benzoquinone <=> 2-Polyprenyl-3-methyl-5-hydroxy-6-methoxy-1,4-benzoquinone. 2-Polyprenyl-3-methyl-6-methoxy-1,4-benzoquinone + NADH + Oxygen <=> 2-Polyprenyl-3-methyl-5-hydroxy-6-methoxy-1,4-benzoquinone + NAD+ + H2O (R13408, EC 1.14.13.253). Catalysed by 3-demethoxyubiquinone 3-hydroxylase (NADH): Coq7 (117232906).
Step 9: 2-Polyprenyl-3-methyl-5-hydroxy-6-methoxy-1,4-benzoquinone <=> Ubiquinone. 2-Polyprenyl-3-methyl-5-hydroxy-6-methoxy-1,4-benzoquinone + S-Adenosyl-L-methionine <=> Ubiquinone + S-Adenosyl-L-homocysteine (R08781, EC 2.1.1.64). Catalysed by polyprenyldihydroxybenzoate methyltransferase / 3-demethylubiquinol 3-O-methyltransferase: Coq3.

## Reaction sequence 16
Step 1: Propanoyl-CoA <=> Propenoyl-CoA. Electron-transferring flavoprotein + Propanoyl-CoA <=> Reduced electron-transferring flavoprotein + Propenoyl-CoA (R04432, EC 1.3.8.1). Catalysed by butyryl-CoA dehydrogenase: Arc42. Alternatively: Propanoyl-CoA + Oxygen <=> Propenoyl-CoA + Hydrogen peroxide (R12356, EC 1.3.3.6). Catalysed by acyl-CoA oxidase: 117230766, 117230767, 117230768, Acox3.
Step 2: Propenoyl-CoA <=> 3-Hydroxypropionyl-CoA. 3-Hydroxypropionyl-CoA <=> Propenoyl-CoA + H2O (R03045, EC 4.2.1.17). Catalysed by enoyl-CoA hydratase: Echs1; enoyl-CoA hydratase / long-chain 3-hydroxyacyl-CoA dehydrogenase: Mtpalpha.
Step 3: 3-Hydroxypropionyl-CoA <=> 3-Hydroxypropanoate. 3-Hydroxypropanoate + CoA <=> 3-Hydroxypropionyl-CoA + H2O (R03158, EC 3.1.2.4). Catalysed by 3-hydroxyisobutyryl-CoA hydrolase: Hibch (117230463).
Step 4: 3-Hydroxypropanoate <=> 3-Oxopropanoate. 3-Hydroxypropanoate + NAD+ <=> 3-Oxopropanoate + NADH + H+ (R01608, EC 1.1.1.59). Catalysed by 3-hydroxyisobutyrate/3-hydroxypropionate dehydrogenase: 117235811.
Step 5: 3-Oxopropanoate <=> Acetyl-CoA. 3-Oxopropanoate + CoA + NAD+ <=> Acetyl-CoA + CO2 + NADH + H+ (R00705, EC 1.2.1.18, 1.2.1.27). Catalysed by malonate-semialdehyde dehydrogenase (acetylating) / methylmalonate-semialdehyde dehydrogenase: 117233535. Alternatively: 3-Oxopropanoate + CoA + NADP+ <=> Acetyl-CoA + CO2 + NADPH + H+ (R00706, EC 1.2.1.18). Catalysed by malonate-semialdehyde dehydrogenase (acetylating) / methylmalonate-semialdehyde dehydrogenase: 117233535.

## Reaction sequence 17
Step 1: Acetyl-CoA <=> Acetoacetyl-CoA. Reaction R00238 (Acat2, Acat1, yip2, Mtpbeta), as in step 28 of reaction sequence 2.
Step 2: Acetoacetyl-CoA + Acetyl-CoA <=> (S)-3-Hydroxy-3-methylglutaryl-CoA. (S)-3-Hydroxy-3-methylglutaryl-CoA + CoA <=> Acetyl-CoA + H2O + Acetoacetyl-CoA (R01978, EC 2.3.3.10). Catalysed by hydroxymethylglutaryl-CoA synthase: Hmgs (117232655).
Step 3: (S)-3-Hydroxy-3-methylglutaryl-CoA <=> (R)-Mevalonate. (R)-Mevalonate + CoA + 2 NADP+ <=> (S)-3-Hydroxy-3-methylglutaryl-CoA + 2 NADPH + 2 H+ (R02082, EC 1.1.1.34). Catalysed by hydroxymethylglutaryl-CoA reductase (NADPH): Hmgcr (117240093).
Step 4: (R)-Mevalonate <=> (R)-5-Phosphomevalonate. ATP + (R)-Mevalonate <=> ADP + (R)-5-Phosphomevalonate (R02245, EC 2.7.1.36). Catalysed by mevalonate kinase: 117239257.
Step 5: (R)-5-Phosphomevalonate <=> (R)-5-Diphosphomevalonate. ATP + (R)-5-Phosphomevalonate <=> ADP + (R)-5-Diphosphomevalonate (R03245, EC 2.7.4.2). Catalysed by phosphomevalonate kinase: Pmvk (117234922).
Step 6: (R)-5-Diphosphomevalonate <=> Isopentenyl diphosphate. ATP + (R)-5-Diphosphomevalonate <=> ADP + Orthophosphate + Isopentenyl diphosphate + CO2 (R01121, EC 4.1.1.33). Catalysed by diphosphomevalonate decarboxylase: Mvd (117236200).
Step 7: Isopentenyl diphosphate <=> Dimethylallyl diphosphate (R01123, EC 5.3.3.2). Catalysed by isopentenyl-diphosphate Delta-isomerase: Idi (117239147).

## Reaction sequence 18
Step 1: trans,trans-Farnesyl diphosphate <=> (2E,6E)-Farnesol. trans,trans-Farnesyl diphosphate + 2 H2O <=> (2E,6E)-Farnesol + 2 Orthophosphate (R08144, EC 3.1.3.-). Catalysed by farnesyl diphosphate phosphatase: 117232739.
Step 2: (2E,6E)-Farnesol <=> 2-trans,6-trans-Farnesal. (2E,6E)-Farnesol + NADP+ <=> 2-trans,6-trans-Farnesal + NADPH + H+ (R03264, EC 1.1.1.216). Catalysed by NADP+-dependent farnesol dehydrogenase: 117230777, 117238743, 117238754, 117238755, 117239358, 117239359, 117239362, 117241995.
Step 3: 2-trans,6-trans-Farnesal <=> Farnesoic acid. 2-trans,6-trans-Farnesal + NAD+ + H2O <=> Farnesoic acid + NADH + H+ (R08146, EC 1.2.1.3). Catalysed by aldehyde dehydrogenase (NAD+): Aldh (117240084), 117242272.
Step 4: Farnesoic acid <=> Methyl farnesoate. Farnesoic acid + S-Adenosyl-L-methionine <=> Methyl farnesoate + S-Adenosyl-L-homocysteine (R08147, EC 2.1.1.325). Catalysed by juvenile hormone-III synthase: jhamt (117238099).
Step 5: Methyl farnesoate <=> Juvenile hormone III. Methyl farnesoate + [Reduced NADPH---hemoprotein reductase] + Oxygen <=> Juvenile hormone III + [Oxidized NADPH---hemoprotein reductase] + H2O (R08148, EC 1.14.14.127). Catalysed by methyl farnesoate epoxidase / farnesoate epoxidase: 117235254.
Step 6: From the product of step 3: Farnesoic acid <=> Juvenile hormone III acid. Farnesoic acid + [Reduced NADPH---hemoprotein reductase] + Oxygen <=> Juvenile hormone III acid + [Oxidized NADPH---hemoprotein reductase] + H2O (R10925, EC 1.14.14.128). Catalysed by methyl farnesoate epoxidase / farnesoate epoxidase: 117235254.
Step 7: Juvenile hormone III acid <=> Juvenile hormone III. Juvenile hormone III acid + S-Adenosyl-L-methionine <=> Juvenile hormone III + S-Adenosyl-L-homocysteine (R08151, EC 2.1.1.325). Catalysed by juvenile hormone-III synthase: jhamt.

## Reaction sequence 19
Step 1: Uracil <=> 5,6-Dihydrouracil. 5,6-Dihydrouracil + NADP+ <=> Uracil + NADPH + H+ (R00978, EC 1.3.1.2). Catalysed by dihydropyrimidine dehydrogenase (NADP+): su(r) (117234475).
Step 2: 5,6-Dihydrouracil <=> 3-Ureidopropionate. 5,6-Dihydrouracil + H2O <=> 3-Ureidopropionate (R02269, EC 3.5.2.2). Catalysed by dihydropyrimidinase: CRMP (117234685).
Step 3: 3-Ureidopropionate <=> beta-Alanine. 3-Ureidopropionate + H2O <=> beta-Alanine + CO2 + Ammonia (R00905, EC 3.5.1.6). Catalysed by beta-ureidopropionase: pyd3 (117242457).
Step 4: New starting compound: Thymine <=> (R)-5,6-Dihydrothymine. (R)-5,6-Dihydrothymine + NADP+ <=> Thymine + NADPH + H+ (R01415, EC 1.3.1.2). Catalysed by dihydropyrimidine dehydrogenase (NADP+): su(r).
Step 5: (R)-5,6-Dihydrothymine <=> (R)-3-Ureidoisobutyrate. (R)-5,6-Dihydrothymine + H2O <=> (R)-3-Ureidoisobutyrate (R03055, EC 3.5.2.2). Catalysed by dihydropyrimidinase: CRMP.
Step 6: (R)-3-Ureidoisobutyrate <=> (R)-3-Amino-2-methylpropanoate. (R)-3-Ureidoisobutyrate + H2O <=> (R)-3-Amino-2-methylpropanoate + CO2 + Ammonia (R04666, EC 3.5.1.6). Catalysed by beta-ureidopropionase: pyd3.

## Reaction sequence 20
Step 1: IMP <=> Xanthosine 5'-phosphate. IMP + NAD+ + H2O <=> Xanthosine 5'-phosphate + NADH + H+ (R01130, EC 1.1.1.205). Catalysed by IMP dehydrogenase: ras (117231112), 117236072.
Step 2: Xanthosine 5'-phosphate <=> GMP. ATP + Xanthosine 5'-phosphate + Ammonia <=> AMP + Diphosphate + GMP (R01230, EC 6.3.5.2). Catalysed by GMP synthase (glutamine-hydrolysing): bur (117237941). Alternatively: ATP + Xanthosine 5'-phosphate + L-Glutamine + H2O <=> AMP + Diphosphate + GMP + L-Glutamate (R01231, EC 6.3.5.2). Catalysed by GMP synthase (glutamine-hydrolysing): bur.
Step 3: GMP <=> GDP. ATP + GMP <=> ADP + GDP (R00332, EC 2.7.4.8). Catalysed by guanylate kinase: 117230927.
Step 4: GDP <=> GTP. ATP + GDP <=> ADP + GTP (R00330, EC 2.7.4.6). Catalysed by nucleoside-diphosphate kinase: nmdyn-D7, awd, 117237567.

## Reaction sequence 21
Step 1: UMP <=> UDP. ATP + UMP <=> ADP + UDP (R00158, EC 2.7.4.14). Catalysed by UMP-CMP kinase: Dak1 (117243046).
Step 2: UDP <=> UTP. ATP + UDP <=> ADP + UTP (R00156, EC 2.7.4.6). Catalysed by nucleoside-diphosphate kinase: nmdyn-D7, awd, 117237567.
Step 3: UTP <=> CTP. ATP + UTP + Ammonia <=> ADP + Orthophosphate + CTP (R00571, EC 6.3.4.2). Catalysed by CTP synthase: Ctps (117232678). Alternatively: ATP + UTP + L-Glutamine + H2O <=> ADP + Orthophosphate + CTP + L-Glutamate (R00573, EC 6.3.4.2). Catalysed by CTP synthase: Ctps.
Step 4: CTP <=> CDP. ATP + CDP <=> ADP + CTP (R00570, EC 2.7.4.6). Catalysed by nucleoside-diphosphate kinase: nmdyn-D7, awd, 117237567.

## Reaction sequence 22
Step 1: Tetrahydrofolate <=> 5,10-Methylenetetrahydrofolate. 5,10-Methylenetetrahydrofolate + Glycine + H2O <=> Tetrahydrofolate + L-Serine (R00945, EC 2.1.2.1). Catalysed by glycine hydroxymethyltransferase: Shmt (117231296).

This pathway is Metabolic pathways - Bombus vosnesenskii (yellow-faced bumblebee).
KEGG pathway bvk01100
